Rectum.out.p_ctg.gfa.seq.fa.len.circular.fa.047 (ParkinsonLab/ChickenGIT_modeling): iso-bile acids biosynthesis I
Organism: an organism or community that the file does not name
4 reactions and 1 gene.

1. 3alpha-Hydroxy-5beta-cholanate:NAD+ oxidoreductase (rxn02890_c0), EC 1.1.1.52
   NAD + Lithocholate <-> H+ + NADH + 3-Oxo-5beta-cholanate  (cytosol)
   Genes: Rectum_out_p_ctg_gfa_seq_fa_len_circular_72621_73349

2. 3,7,12-trioxo-5beta-cholanate dehydrogenase (rxn21854_c0), EC 1.1.1.52
   NAD + Cholate <-> H+ + NADH + (5beta,7alpha,12alpha)-7,12-dihydroxy-3-oxocholan-24-oate  (cytosol)
   Genes: Rectum_out_p_ctg_gfa_seq_fa_len_circular_72621_73349

3. 3alpha-hydroxycholanate dehydrogenase (NAD+) utilizing DCA (rxn45097_c0), EC 1.1.1.52
   NAD + Deoxycholate <-> H+ + NADH + (5beta,12alpha)-12-hydroxy-3-oxocholan-24-oate  (cytosol)
   Genes: Rectum_out_p_ctg_gfa_seq_fa_len_circular_72621_73349

4. 3-alpha hydroxysteroid dehydrogenase, NAD+ dependent (rxn90075_c0), EC 1.1.1.52
   NAD [cytosol] + Cholate [extracellular space] <-> H+ [cytosol] + NADH [cytosol] + (5beta,7alpha,12alpha)-7,12-dihydroxy-3-oxocholan-24-oate [extracellular space]
   Genes: Rectum_out_p_ctg_gfa_seq_fa_len_circular_72621_73349